One subsystem of 17428 (SBRG/Pseudomonas_putida_GEMs), a genome-scale metabolic model of an organism or community that the file does not name: 9 reactions and 7 genes.
The model file names no subsystems; reactions are grouped by the subsystem or pathway that their identifiers have in BiGG, VMH, KEGG or MetaCyc, so a group may be only a fragment of its pathway.

reaction | equation | compartment | EC | gene rule | PMID
PE160 desaturase pe C160 pe C161d9 | 2 H+ + 2 NADPH + 2 O2 + Phosphatidylethanolamine (dihexadecanoyl, n-C16:0) => 4 H2O + 2 NADP+ + Phosphatidylethanolamine (dihexadec-9enoyl, n-C16:1) | cytosol | 1.14.19.1 | PP_0217 | -
PG160 desaturase pg C160 pg C161d9 | 2 H+ + 2 NADPH + 2 O2 + Phosphatidylglycerol (dihexadecanoyl, n-C16:0) => 4 H2O + 2 NADP+ + Phosphatidylglycerol (dihexadec-9-enoyl, n-C16:1) | cytosol | 1.14.19.1 | PP_0217 | -
Esterified fatty acid cistrans isomerase pe161 | Phosphatidylethanolamine (dihexadec-9enoyl, n-C16:1) <=> Phosphatidylethanolamine dihexadec 9E enoyl n C161 trans | compartment p | - | PP_2376 | -
Esterified fatty acid cistrans isomerase pe181 | Phosphatidylethanolamine (dioctadec-11-enoyl, n-C18:1) <=> Phosphatidylethanolamine dioctadec 11E enoyl n C181 trans | compartment p | - | PP_2376 | -
Esterified fatty acid cistrans isomerase pg161 | Phosphatidylglycerol (dihexadec-9-enoyl, n-C16:1) <=> Phosphatidylglycerol dihexadec 9E enoyl n C161 trans | compartment p | - | PP_2376 | -
Esterified fatty acid cistrans isomerase pg181 | Phosphatidylglycerol (dioctadec-11-enoyl, n-C18:1) <=> Phosphatidylglycerol dioctadec 11E enoyl n C181 trans | compartment p | - | PP_2376 | -
Esterified fatty acid cistrans isomerase clpn161 | Cardiolipin (tetrahexadec-9-enoyl, n-C16:1) <=> Cardiolipin tetrahexadec 9E enoyl n C161 trans | compartment p | - | PP_2376 | -
Esterified fatty acid cistrans isomerase clpn181 | Cardiolipin (tetraoctadec-11-enoyl, n-C18:1) <=> Cardiolipin tetraoctadec 11E enoyl n C181 trans | compartment p | - | PP_2376 | -
Fatty acid  CoA ligase  decanoate   peroxisomal | ATP + CoA + Decanoate (n-C10:0) => AMP + Decanoyl-CoA (n-C10:0CoA) + Diphosphate | cytosol | 6.2.1.3 | PP_0763 or PP_3553 or PP_4243 or PP_4549 or PP_4550 | -

Genes: PP_0217, PP_2376, PP_0763, PP_3553, PP_4243, PP_4549, PP_4550

Subsystem: Fatty acid biosynthesis